Glycolysis / Gluconeogenesis in Haemophilus influenzae PittEE
Subsystem of 374930.9 (emmamglass/PATHGENN), a genome-scale metabolic model of Haemophilus influenzae PittEE. It holds 27 reactions and 30 genes.
The model file names no subsystems; reactions are grouped by the subsystem or pathway that their identifiers have in BiGG, VMH, KEGG or MetaCyc, so a group may be only a fragment of its pathway.
Gene identifiers with a prefix, such as spho:C3E99_02635, appear to be sequence matches in KEGG and can belong to other species.

1. Enzyme N6-(Dihydrolipoyl)Lysine:Nad+ Oxidoreductase; Dihydrolipoyl Dehydrogenase, EC 1.8.1.4
   Dihydrolipoamide-E + NAD <=> Enzyme N6-(lipoyl)lysine + NADH + H+  (cytosol)
   Genes: spho:C3E99_02635 or hip:CGSHiEE_03895

2. ATP:alpha-D-glucose 6-phosphotransferase, EC 2.7.1.1, 2.7.1.2
   ATP + ALPHA-D-GLUCOSE <=> 6-O-phosphonato-alpha-D-glucopyranose + ADP + H+  (cytosol)
   Genes: jas:FJQ89_01375

3. Protein-N(pai)-phosphohistidine:sugar N(pai)-phosphotransferase, EC 2.7.1.69
   Protein N-pros-phosphohistidine + ALPHA-D-GLUCOSE <=> Protein histidine + 6-O-phosphonato-alpha-D-glucopyranose  (cytosol)
   Genes: hip:CGSHiEE_03475

4. Protein-N(pai)-phosphohistidine:sugar N(pai)-phosphotransferase, EC 2.7.1.69
   Salicin + Protein N-pros-phosphohistidine <=> Salicin-6P + Protein histidine  (cytosol)
   Genes: hip:CGSHiEE_03475

5. Protein-N(pai)-phosphohistidine:sugar N(pai)-phosphotransferase, EC 2.7.1.69
   Ursin + Protein N-pros-phosphohistidine <=> Arbutin-6P + Protein histidine  (cytosol)
   Genes: hip:CGSHiEE_03475

6. RXN-6182, EC 5.3.1.9
   6-O-phosphonato-alpha-D-glucopyranose <=> 6-O-phosphonato-beta-D-fructofuranose  (cytosol)
   Genes: hip:CGSHiEE_05470

7. D-fructose 1,6-diphosphatase, EC 3.1.3.11
   1,6-di-O-phosphonato-beta-D-fructofuranose + H2O <=> Phosphate + 6-O-phosphonato-beta-D-fructofuranose  (cytosol)
   Genes: hip:CGSHiEE_05925 or hit:NTHI0789 or hic:NTHIC486_00328

8. 6-phosphofructokinase, EC 2.7.1.11
   ATP + 6-O-phosphonato-beta-D-fructofuranose <=> ADP + H+ + 1,6-di-O-phosphonato-beta-D-fructofuranose  (cytosol)
   Genes: hin:HI0982

9. 1,6-Diphosphofructose aldolase, EC 4.1.2.13
   1,6-di-O-phosphonato-beta-D-fructofuranose <=> Glycerone-phosphate + Glyceraldehyde3-phosphate  (cytosol)
   Genes: dov:DSCO28_33870 or hip:CGSHiEE_00370

10. Triosephosphate Isomerase, EC 5.3.1.1
   Glyceraldehyde3-phosphate <=> Glycerone-phosphate  (cytosol)
   Genes: hip:CGSHiEE_08705

11. 3-phosphoglyceraldehyde dehydrogenase, EC 1.2.1.12, 1.2.1.59
   Glyceraldehyde3-phosphate + NAD + Phosphate <=> 1,3-Bisphospho-D-glycerate + NADH + H+  (cytosol)
   Genes: hit:NTHI0001

12. 3-PGK, EC 2.7.2.3
   ATP + 3-Phosphoglycerate <=> ADP + 1,3-Bisphospho-D-glycerate  (cytosol)
   Genes: hip:CGSHiEE_00365 or dsd:GD606_04755

13. Phosphoglucomutase, EC 5.4.2.2, 5.4.2.5
   Glucose-1-phosphate <=> D-glucose-6-phosphate  (cytosol)
   Genes: salx:SALLE_v1c03860

14. Glucose-6-Phosphate Isomerase, EC 5.1.3.15, 5.3.1.9
   D-glucose-6-phosphate <=> beta-D-Glucose 6-phosphate  (cytosol)
   Genes: hip:CGSHiEE_05025 or hip:CGSHiEE_05470

15. Glucokinase, EC 2.7.1.1, 2.7.1.2
   beta-D-Glucose + ATP <=> beta-D-Glucose 6-phosphate + ADP + H+  (cytosol)
   Genes: jas:FJQ89_01375

16. Glucose-6-Phosphate Isomerase, EC 5.3.1.9
   beta-D-Glucose 6-phosphate <=> D-fructose-6-phosphate  (cytosol)
   Genes: hip:CGSHiEE_05470

17. Aldose 1-epimerase, EC 5.1.3.3
   D-Glucose <=> beta-D-Glucose  (cytosol)
   Genes: hip:CGSHiEE_07970

18. 2-Phospho-D-glycerate 2,3-phosphomutase, EC 5.4.2.1, 5.4.2.11, 5.4.2.12
   3-Phosphoglycerate <=> 2-Phospho-D-glycerate  (cytosol)
   Genes: hit:NTHI0916

19. 14-3-2-protein, EC 4.2.1.11
   2-Phospho-D-glycerate <=> Phosphoenolpyruvate + H2O  (cytosol)
   Genes: hip:CGSHiEE_07310

20. ATP:pyruvate 2-O-phosphotransferase, EC 2.7.1.40
   ADP + Phosphoenolpyruvate + H+ <=> ATP + Pyruvate  (cytosol)
   Genes: hit:NTHI1479

21. pyruvate dehydrogenase E1 component alpha subunit, EC 1.2.4.1, 2.2.1.6, 4.1.1.1
   Pyruvate + TPP + H+ => CO2 + 2-Hydroxyethyl-ThPP  (cytosol)
   Genes: hin:HI1584 or hip:CGSHiEE_08430 or hip:CGSHiEE_03905 or hip:CGSHiEE_05525

22. 2-(alpha-Hydroxyethyl)thiamine diphosphate:lipoamide, EC 1.2.4.1
   Lipoamide + 2-Hydroxyethyl-ThPP <=> TPP + S-Acetyldihydrolipoamide  (cytosol)
   Genes: hip:CGSHiEE_03905

23. DIHYDLIPACETRANS-RXN, EC 2.3.1.12
   Acetyl-CoA + Dihydrolipoamide <=> S-Acetyldihydrolipoamide + CoA  (cytosol)
   Genes: hip:CGSHiEE_03900

24. pyruvate synthase, EC 1.2.7.-, 1.2.7.1
   2 Oxidizedferredoxin + CoA + Pyruvate <=> 2 Reducedferredoxin + CO2 + Acetyl-CoA + H+  (cytosol)
   Genes: carg:RSJ17_19510 or mpz:Marpi_1565

25. ATP:oxaloacetate carboxy-lyase (transphosphorylating), EC 4.1.1.49
   ATP + Oxaloacetate <=> ADP + CO2 + Phosphoenolpyruvate  (cytosol)
   Genes: hip:CGSHiEE_08015

26. ALCOHOL-DEHYDROG-RXN, EC 1.1.1.1, 1.1.1.71
   Ethanol + NAD <=> NADH + H+ + Acetaldehyde  (cytosol)
   Genes: hip:CGSHiEE_02335

27. Acetaldehyde:NADP+ oxidoreductase, EC 1.2.1.3, 1.2.1.4, 1.2.1.5
   H2O + NADP + Acetaldehyde => NADPH + Acetate + 2 H+  (cytosol)